AGORA2 Staphylococcus epidermidis NIHLM031: Lysine metabolism
Organism: Staphylococcus epidermidis NIHLM031
12 reactions and 17 genes.

1. Lysine biosynthesis AAA pathway 2/AcetylCoA to Lysine (ACCOALYS2)
   N2-Acetyl-L-aminoadipyl-delta-phosphate + NADPH -> N2-Acetyl-L-aminoadipate semialdehyde + NADP+ + phosphate  (cytosol)
   Genes: WP_002457472.1 or HMPREF9980_RS08395

2. N2-(D-1-carboxylethyl)-L-lysine:NADP+ oxidoreductase (L-lysine-forming) (CELYSOR)
   H2O + Lysopine + NADP+ <-> H+ + L-lysine + NADPH + Pyruvate  (cytosol)
   Genes: HMPREF9980_RS07875 or proC

3. lysine decarboxylase (LYSDC), EC 4.1.1.18
   H+ + L-lysine -> 1,5-Diaminopentane + CO2  (cytosol)
   Genes: HMPREF9980_RS00650

4. 4-hydroxy-tetrahydrodipicolinate synthase (4HTHDS)
   L-Aspartate 4-semialdehyde + Pyruvate <-> 4-hydroxy-tetrahydrodipicolinate + H2O + H+  (cytosol)
   Genes: 979214.3.708.peg

5. 4-hydroxy-tetrahydrodipicolinate reductase (4HTHDR)
   4-hydroxy-tetrahydrodipicolinate + H+ + NADH <-> H2O + NAD+ + 2,3,4,5-Tetrahydrodipicolinate  (cytosol)
   Genes: 979214.3.709.peg

6. L,L-diaminopimelate aminotransferase (irreversible) (26DAPLLATi)
   L-glutamate + H2O + H+ + 2,3,4,5-Tetrahydrodipicolinate -> LL-2,6-Diaminoheptanedioate + 2-Oxoglutarate  (cytosol)
   Genes: 979214.3.710.peg

7. diaminopimelate epimerase (DAPE), EC 5.1.1.7
   LL-2,6-Diaminoheptanedioate <-> meso-2,6-Diaminoheptanedioate  (cytosol)
   Genes: HMPREF9980_RS08370

8. diaminopimelate decarboxylase (DAPDC), EC 4.1.1.20
   meso-2,6-Diaminoheptanedioate + H+ -> CO2 + L-lysine  (cytosol)
   Genes: 979214.3.1508_22.peg or 979214.3.182_21.peg or 979214.3.643_21.peg

9. Acetyl-L,L-diaminopimelate aminotransferase (ACEDIPIT), EC 2.6.1.-
   2-Oxoglutarate + N6-Acetyl-LL-2,6-diaminoheptanedioate <-> N Acetyl L 2 amino 6 oxopimelate + L-glutamate  (cytosol)
   Genes: 979214.3.2295.peg or 979214.3.711.peg

10. D-2,6-Diaminohexanoic acid 5,6-aminomutase (DAHAM)
   D-lysine <-> 2,5-Diaminohexanoate  (cytosol)
   Genes: WP_002501582.1

11. N-acetyl-L,L-diaminopimelate deacetylase irreversible (DAPDAi)
   H2O + N6-Acetyl-LL-2,6-diaminoheptanedioate -> LL-2,6-Diaminoheptanedioate + Acetate  (cytosol)
   Genes: 979214.3.712_18.peg

12. D-Lysine:2-oxocarboxylate aminotransferase (DLYSAT)
   2-Oxocarboxylate + D-lysine <-> 6-amino-2-oxohexanoic acid + D-Amino acid + H+  (cytosol)
   Genes: WP_002500674.1